One subsystem of Lactobacillus rhamnosus E800 (Tjmoutinho/Lactobacillus), a genome-scale metabolic model of Lacticaseibacillus rhamnosus: 7 reactions and 5 genes.
The model file names no subsystems; reactions are grouped by the subsystem or pathway that their identifiers have in BiGG, VMH, KEGG or MetaCyc, so a group may be only a fragment of its pathway.

- ATP + L-Lysine + UDP-N-acetylmuramoyl-L-alanyl-D-glutamate <=> ADP + Phosphate + H+ + UDP-N-acetylmuramoyl-L-alanyl-D-glutamyl-L-lysine in the cytosol. UDP-N-acetylmuramoyl-L-alanyl-D-glutamate:L-lysine gamma-ligase (ADP-forming) (EC 6.3.2.7), encoded by 1457191_._3_._peg_._2782.
- H2O + Bactoprenyl diphosphate => Phosphate + 2 H+ + Undecaprenylphosphate in the cytosol. Undecaprenyl-diphosphate phosphohydrolase (EC 3.6.1.27), encoded by 1457191_._3_._peg_._390.
- Undecaprenylphosphate + UDPMurAc(oyl-L-Ala-D-gamma-Glu-L-Lys-D-Ala-D-Ala) <=> UMP + MurAc(oyl-L-Ala-D-gamma-Glu-L-Lys-D-Ala-D-Ala)-diphospho- undecaprenol in the cytosol. UDPMurAc(oyl-L-Ala-D-gamma-Glu-L-Lys-D-Ala-D-Ala):undecaprenyl-phosphate phospho-N-acetylmuramoyl-pentapeptide-transferase (EC 2.7.8.13), encoded by 1457191_._3_._peg_._1474.
- Undecaprenylphosphate + UDP-N-acetylmuramoyl-L-alanyl-D-glutamyl-6-carboxy-L-lysyl-D-alanyl- D-alanine <=> UMP + Undecaprenyl-diphospho-N-acetylmuramoyl-L-alanyl-D-glutamyl-meso-2-6-diaminopimeloyl-D-alanyl-D-alanine in the cytosol. UDP-N-acetylmuramoyl-L-alanyl-gamma-D-glutamyl-meso-2,6-diaminopimeloyl-D-alanyl-D-alanine:undecaprenyl-phosphate phospho-N-acetylmuramoyl-pentapeptide-transferase (EC 2.7.8.13), encoded by 1457191_._3_._peg_._1474.
- UDP-N-acetylglucosamine + Undecaprenyl-diphospho-N-acetylmuramoyl-L-alanyl-D-glutamyl-meso-2-6-diaminopimeloyl-D-alanyl-D-alanine <=> UDP + Undecaprenyl-diphospho-N-acetylmuramoyl--N-acetylglucosamine-L-ala-D-glu-meso-2-6-diaminopimeloyl-D-ala-D-ala in the cytosol. UDP-N-acetyl-D-glucosamine:undecaprenyl-diphospho-N-acetylmuramoyl-L-alanyl-gamma-D-glutamyl-meso-2,6-diaminopimeloyl-D-alanyl-D-alanine 4-beta-N-acetylglucosaminlytransferase (EC 2.4.1.227), encoded by 1457191_._3_._peg_._1476.
- UDP-N-acetylglucosamine + MurAc(oyl-L-Ala-D-gamma-Glu-L-Lys-D-Ala-D-Ala)-diphospho- undecaprenol <=> UDP + Undecaprenyl-diphospho-N-acetylmuramoyl-(N-acetylglucosamine)-L-alanyl-gamma-D-glutamyl-L-lysyl-D-alanyl-D-alanine in the cytosol. UDP-N-acetyl-D-glucosamine:N-acetyl-alpha-D-muramyl(oyl-L-Ala-gamma-D-Glu-L-Lys-D-Ala-D-Ala)-diphosphoundecaprenol 4-beta-N-acetylglucosaminlytransferase (EC 2.4.1.227), encoded by 1457191_._3_._peg_._1476.
- ATP + NH3 + Undecaprenyl-diphospho-N-acetylmuramoyl-(N-acetylglucosamine)-L-alanyl-gamma-D-glutamyl-L-lysyl-D-alanyl-D-alanine => ADP + Phosphate + H+ + Undecaprenyl-diphospho-N-acetylmuramoyl-(N-acetylglucosamine)-L-alanyl-D-isoglutaminyl-L-lysyl-D-alanyl-D-alanine in the cytosol. Undecaprenyl-diphospho-N-acetylmuramoyl-(N-acetylglucosamine)-L-alanyl-gamma-D-glutamyl-L-lysyl-D-alanyl-D-alanine:ammonia ligase (ADP-forming) (EC 6.3.5.-), encoded by 1457191_._3_._peg_._581.

Subsystem: Peptidoglycan biosynthesis